sMtb_BiGG_Identifiers (Braden-Griebel/mycogeneexplorer): Fatty acid activation
Organism: Mycobacterium tuberculosis H37Rv
5 reactions and 34 genes.
The model file names no subsystems; reactions are grouped by the subsystem or pathway that their identifiers have in BiGG, VMH, KEGG or MetaCyc, so a group may be only a fragment of its pathway.

- ATP + Coenzyme A + heptadecanoate → AMP + heptadecanoyl-CoA + Diphosphate in the cytosol. fatty-acid--CoA ligase, encoded by fadD34 [Rv0035] or fadD10 [Rv0099] or fadD7 [Rv0119] or fadD5 [Rv0166] or fadD4 [Rv0214] or fadD2 [Rv0270] or fadD30 [Rv0404] or fadD8 [Rv0551c] or Rv0852 or fadD14 [Rv1058] or fadD21 [Rv1185c] or fadD36 [Rv1193] or fadD6 [Rv1206] or fadD12 [Rv1427c] or fadD25 [Rv1521] or fadD24 [Rv1529] or Rv1549 or fadD11 [Rv1550] or fadD1 [Rv1750c] or fadD31 [Rv1925] or fadD15 [Rv2187] or fadD35 [Rv2505c] or fadD9 [Rv2590] or fadD26 [Rv2930] or fadD28 [Rv2941] or fadD22 [Rv2948c] or fadD29 [Rv2950c] or fadD13 [Rv3089] or fadD17 [Rv3506] or fadD18 [Rv3513c] or fadD19 [Rv3515c] or fadD3 [Rv3561] or fadD32 [Rv3801c] or fadD23 [Rv3826].
- ATP + Coenzyme A + Hexadecanoic acid → AMP + Palmitoyl-CoA + Diphosphate in the cytosol. fatty-acid--CoA ligase (hexadecenoate), encoded by fadD34 [Rv0035] or fadD10 [Rv0099] or fadD7 [Rv0119] or fadD5 [Rv0166] or fadD4 [Rv0214] or fadD2 [Rv0270] or fadD30 [Rv0404] or fadD8 [Rv0551c] or Rv0852 or fadD14 [Rv1058] or fadD21 [Rv1185c] or fadD36 [Rv1193] or fadD6 [Rv1206] or fadD12 [Rv1427c] or fadD25 [Rv1521] or fadD24 [Rv1529] or Rv1549 or fadD11 [Rv1550] or fadD1 [Rv1750c] or fadD31 [Rv1925] or fadD15 [Rv2187] or fadD35 [Rv2505c] or fadD9 [Rv2590] or fadD26 [Rv2930] or fadD28 [Rv2941] or fadD22 [Rv2948c] or fadD29 [Rv2950c] or fadD13 [Rv3089] or fadD17 [Rv3506] or fadD18 [Rv3513c] or fadD19 [Rv3515c] or fadD3 [Rv3561] or fadD32 [Rv3801c] or fadD23 [Rv3826].
- ATP + Coenzyme A + Pentadecanoic acid → AMP + Diphosphate + pentadecanoyl-CoA in the cytosol. fatty-acid--CoA ligase, encoded by fadD34 [Rv0035] or fadD10 [Rv0099] or fadD7 [Rv0119] or fadD5 [Rv0166] or fadD4 [Rv0214] or fadD2 [Rv0270] or fadD30 [Rv0404] or fadD8 [Rv0551c] or Rv0852 or fadD14 [Rv1058] or fadD21 [Rv1185c] or fadD36 [Rv1193] or fadD6 [Rv1206] or fadD12 [Rv1427c] or fadD25 [Rv1521] or fadD24 [Rv1529] or Rv1549 or fadD11 [Rv1550] or fadD1 [Rv1750c] or fadD31 [Rv1925] or fadD15 [Rv2187] or fadD35 [Rv2505c] or fadD9 [Rv2590] or fadD26 [Rv2930] or fadD28 [Rv2941] or fadD22 [Rv2948c] or fadD29 [Rv2950c] or fadD13 [Rv3089] or fadD17 [Rv3506] or fadD18 [Rv3513c] or fadD19 [Rv3515c] or fadD3 [Rv3561] or fadD32 [Rv3801c] or fadD23 [Rv3826].
- Icosanoic acid + ATP + Coenzyme A → AMP + Eicosanoyl-CoA + Diphosphate in the cytosol. fatty-acid--CoA ligase, encoded by fadD34 [Rv0035] or fadD10 [Rv0099] or fadD7 [Rv0119] or fadD5 [Rv0166] or fadD4 [Rv0214] or fadD2 [Rv0270] or fadD30 [Rv0404] or fadD8 [Rv0551c] or Rv0852 or fadD14 [Rv1058] or fadD21 [Rv1185c] or fadD36 [Rv1193] or fadD6 [Rv1206] or fadD12 [Rv1427c] or fadD25 [Rv1521] or fadD24 [Rv1529] or Rv1549 or fadD11 [Rv1550] or fadD1 [Rv1750c] or fadD31 [Rv1925] or fadD15 [Rv2187] or fadD35 [Rv2505c] or fadD9 [Rv2590] or fadD26 [Rv2930] or fadD28 [Rv2941] or fadD22 [Rv2948c] or fadD29 [Rv2950c] or fadD13 [Rv3089] or fadD17 [Rv3506] or fadD18 [Rv3513c] or fadD19 [Rv3515c] or fadD3 [Rv3561] or fadD32 [Rv3801c] or fadD23 [Rv3826].
- ATP + Coenzyme A + Stearate → AMP + Diphosphate + Stearoyl-CoA in the cytosol. fatty-acid--CoA ligase (octadecanoate) (EC 6.2.1.3), encoded by fadD34 [Rv0035] or fadD10 [Rv0099] or fadD7 [Rv0119] or fadD5 [Rv0166] or fadD4 [Rv0214] or fadD2 [Rv0270] or fadD30 [Rv0404] or fadD8 [Rv0551c] or Rv0852 or fadD14 [Rv1058] or fadD21 [Rv1185c] or fadD36 [Rv1193] or fadD6 [Rv1206] or fadD12 [Rv1427c] or fadD25 [Rv1521] or fadD24 [Rv1529] or Rv1549 or fadD11 [Rv1550] or fadD1 [Rv1750c] or fadD31 [Rv1925] or fadD15 [Rv2187] or fadD35 [Rv2505c] or fadD9 [Rv2590] or fadD26 [Rv2930] or fadD28 [Rv2941] or fadD22 [Rv2948c] or fadD29 [Rv2950c] or fadD13 [Rv3089] or fadD17 [Rv3506] or fadD18 [Rv3513c] or fadD19 [Rv3515c] or fadD3 [Rv3561] or fadD32 [Rv3801c] or fadD23 [Rv3826].

Genes: fadD34, fadD10, fadD7, fadD5, fadD4, fadD2, fadD30, fadD8, Rv0852, fadD14, fadD21, fadD36, fadD6, fadD12, fadD25, fadD24, Rv1549, fadD11, fadD1, fadD31, fadD15, fadD35, fadD9, fadD26, fadD28, fadD22, fadD29, fadD13, fadD17, fadD18, fadD19, fadD3, fadD32, fadD23